One subsystem of EMBL GEMs Acidaminococcus intestini RyC MR95, a genome-scale metabolic model of Acidaminococcus intestini RyC MR95: 3 reactions and 5 genes.
The model file names no subsystems; reactions are grouped by the subsystem or pathway that their identifiers have in BiGG, VMH, KEGG or MetaCyc, so a group may be only a fragment of its pathway.

1. Acyl-CoA dehydrogenase (butanoyl-CoA), EC 1.3.99.2
   Crotonoyl-CoA + H+ + NADH → Butanoyl-CoA + NAD+  (cytosol)
   Genes: NQ562_RS02325 [WP_009014884_1] or NQ562_RS02255 [WP_009014896_1] or NQ562_RS03540 [WP_009016122_1]

2. Acyl-CoA dehydrogenase (hexanoyl-CoA), EC 1.3.1.44
   H+ + Trans-Hex-2-enoyl-CoA + NADH → Hexanoyl-CoA (n-C6:0CoA) + NAD+  (cytosol)
   Genes: NQ562_RS02325 [WP_009014884_1] or NQ562_RS03540 [WP_009016122_1]

3. Fatty acid  CoA ligase  tetradecanoate
   ATP + CoA + Tetradecanoate (n-C14:0) → AMP + Diphosphate + Tetradecanoyl-CoA (n-C14:0CoA)  (cytosol)
   Genes: NQ562_RS00595 [WP_009015065_1] or NQ562_RS02115 [WP_009015541_1]

Subsystem: Fatty Acid Degradation